Tyrosine, Tryptophan, and Phenylalanine Metabolism in secondary endosymbiont of Trabutina mannipara
Subsystem of EMBL GEMs secondary endosymbiont of Trabutina mannipara, a genome-scale metabolic model of secondary endosymbiont of Trabutina mannipara. It holds 13 reactions and 7 genes.
The model file names no subsystems; reactions are grouped by the subsystem or pathway that their identifiers have in BiGG, VMH, KEGG or MetaCyc, so a group may be only a fragment of its pathway.

1. Quinate dehydrogenase, EC 1.1.1.282
   Nicotinamide adenine dinucleotide + Quinate <-> 3-Dehydroquinate + 2 H+ + Nicotinamide adenine dinucleotide - reduced  (cytosol)

2. 3-dehydroquinate dehydratase, irreversible, EC 4.2.1.10
   3-Dehydroquinate -> 3-Dehydroshikimate + H2O  (cytosol)
   Genes: WP_083172636.1

3. Shikimate dehydrogenase, EC 1.1.1.282
   3-Dehydroshikimate + H+ + Nicotinamide adenine dinucleotide phosphate - reduced <-> Nicotinamide adenine dinucleotide phosphate + Shikimate  (cytosol)

4. Shikimate kinase, EC 2.7.1.71
   ATP + Shikimate -> ADP + H+ + Shikimate 5-phosphate  (cytosol)
   Genes: WP_083172258.1

5. 3-phosphoshikimate 1-carboxyvinyltransferase, EC 2.5.1.19
   Phosphoenolpyruvate + Shikimate 5-phosphate <-> 5-O-(1-Carboxyvinyl)-3-phosphoshikimate + Phosphate  (cytosol)

6. Chorismate synthase, EC 4.2.3.5
   5-O-(1-Carboxyvinyl)-3-phosphoshikimate -> Chorismate + Phosphate  (cytosol)

7. Anthranilate synthase, EC 4.1.3.27
   Chorismate + L-Glutamine -> Anthranilate + L-Glutamate + H+ + Pyruvate  (cytosol)
   Genes: WP_083172226.1 and WP_083172227.1

8. Anthranilate phosphoribosyltransferase, EC 2.4.2.18
   Anthranilate + 5-Phospho-alpha-D-ribose 1-diphosphate -> Diphosphate + N-(5-Phospho-D-ribosyl)anthranilate  (cytosol)
   Genes: WP_083172227.1

9. Phosphoribosylanthranilate isomerase (irreversible), EC 5.3.1.24
   N-(5-Phospho-D-ribosyl)anthranilate -> 1-(2-Carboxyphenylamino)-1-deoxy-D-ribulose 5-phosphate  (cytosol)
   Genes: WP_083172229.1

10. Indole-3-glycerol-phosphate synthase, EC 4.1.1.48
   1-(2-Carboxyphenylamino)-1-deoxy-D-ribulose 5-phosphate + H+ -> C'-(3-Indolyl)-glycerol 3-phosphate + CO2 + H2O  (cytosol)
   Genes: WP_083172229.1

11. Tryptophan synthase (indoleglycerol phosphate), EC 4.2.1.20
   C'-(3-Indolyl)-glycerol 3-phosphate + L-Serine -> Glyceraldehyde 3-phosphate + H2O + L-Tryptophan  (cytosol)
   Genes: WP_083172231.1 and WP_083172232.1

12. Tryptophan synthase (indoleglycerol phosphate), EC 4.2.1.20
   C'-(3-Indolyl)-glycerol 3-phosphate -> Glyceraldehyde 3-phosphate + Indole  (cytosol)
   Genes: WP_083172231.1 and WP_083172232.1

13. Tryptophan synthase (indole), EC 4.2.1.20
   Indole + L-Serine -> H2O + L-Tryptophan  (cytosol)
   Genes: WP_083172231.1 and WP_083172232.1